Generic genome-scale metabolic model of Homo sapiens (QuantitativeBiology/ai-hackathon-humangem): Amino sugar and nucleotide sugar metabolism
Organism: Homo sapiens
38 reactions and 31 genes.

reaction | equation | compartment | EC | gene rule | PMID
chitin-component hydrolysis | 2 chitin-component + H2O -> chitobiose | extracellular | 3.2.1.14 | CHIT1 or CHIA | 17267599
chitobiose N-acetylglucosaminohydrolase | chitobiose + H2O -> 2 N-acetylglucosamine | lysosome | 3.2.1.52 | HEXB or HEXD or HEXA | 10481922, 2423070, 6219664, 758959
UDP-D-glucuronate carboxy-lyase (UDP-D-xylose-forming) | H+ + UDP-glucuronate -> CO2 + UDP-xylose | endoplasmic reticulum | 4.1.1.35 | UXS1 | 11877387
ATP:D-glucosamine 6-phosphotransferase | ATP + glucosamine -> ADP + glucosamine-6-phosphate + H+ | cytosol | 2.7.1.1 | GCK or HKDC1 or HK1 or HK2 or HK3 | 16906315, 7061426, 7150652, 8717435
D-glucosamine-6-phosphate aminohydrolase (ketol isomerizing) | glucosamine-6-phosphate + H2O -> fructose-6-phosphate + H+ + NH3 | cytosol | 3.5.99.6 | GNPDA1 or GNPDA2 | 10481053, 12965206, 14484386, 7577655
L-glutamine:D-fructose-6-phosphate isomerase (deaminating) | fructose-6-phosphate + glutamine -> glucosamine-6-phosphate + glutamate | cytosol | 2.6.1.16 | GFPT2 or GFPT1 | 10806197, 1247594
acetyl-CoA:D-glucosamine-6-phosphate N-acetyltransferase | acetyl-CoA + glucosamine-6-phosphate -> CoA + H+ + N-acetylglucosamine-6-phosphate | cytosol | 2.3.1.4 | GNPNAT1 | 10777580, 13428743, 2390284
N-Acetyl-D-glucosamine-6-phosphate amidohydrolase | H2O + N-acetylglucosamine-6-phosphate -> acetate + glucosamine-6-phosphate | cytosol | 3.5.1.25 | AMDHD2 or CEMP1 | -
phosphoglucomutase (N-acetylglucosamine-6-phosphate) | N-acetylglucosamine-6-phosphate -> N-acetylglucosamine-1-phosphate | cytosol | 5.4.2.3 | PGM3 | 11004509, 1149741
UDP-N-acetylglucosamine diphosphorylase (N-acetylglucosamine-1-phosphate) | H+ + N-acetylglucosamine-1-phosphate + UTP -> PPi + UDP-N-acetylglucosamine | cytosol | 2.7.7.23 | UAP1 or UAP1L1 | 6303311
UDP-N-acetyl-D-glucosamine 4-epimerase | UDP-N-acetyl-D-galactosamine <-> UDP-N-acetylglucosamine | cytosol | 5.1.3.7 | GALE | 11841944, 2820646, 656081
UDP-N-acetyl-D-glucosamine 2-epimerase | H2O + UDP-N-acetylglucosamine -> H+ + N-acetyl-D-mannosamine + UDP | cytosol | 5.1.3.14 | GNE | 10431835, 15748884, 3740419, 4337336, 5063602, 5417402, 9305887, 9305888
N-acetyl-D-glucosamine 2-epimerase | N-acetyl-D-mannosamine <-> N-acetylglucosamine | cytosol | 5.1.3.8 | RENBP | 10502668, 11098137, 3977862, 3995085, 6303311, 9990133
ATP:N-acetyl-D-glucosamine 6-phosphotransferase | ATP + N-acetylglucosamine -> ADP + H+ + N-acetylglucosamine-6-phosphate | cytosol | 2.7.1.59 | NAGK | 10824116, 9523722
ATP:N-acyl-D-mannosamine 6-phosphotransferase | ATP + N-acetyl-D-mannosamine -> ADP + H+ + N-acetylmannosamine-6-phosphate | cytosol | 2.7.1.60 | GNE | 10431835, 6303311
N-acetylneuraminate synthase | H2O + N-acetylmannosamine-6-phosphate + PEP -> N-acetylneuraminate-9-phosphate + Pi | cytosol | 2.5.1.56, 2.5.1.57 | NANS | 10749855, 11886839, 3977862, 6093772
N-Acetylneuraminate 9-phosphate phosphohydrolase | H2O + N-acetylneuraminate-9-phosphate -> N-acetylneuraminate + Pi | cytosol | 3.1.3.29 | NANP | 16237198, 6093772, 6651781
CMP-N-acetylneuraminate monooxygenase (N-acetylneuraminate) | H+ + N-acetylneuraminate + NADH + O2 -> H2O + NAD+ + neungc | cytosol | 1.14.18.2 | - | 11522391, 12192086
CTP:N-glycoloylneuraminate cytidylyltransferase | CTP + neungc -> CMP-neuNGc + PPi | cytosol | 2.7.7.43 | CMAS | 1577759, 422125, 4288894, 4803836, 9689047
CMP-N-acetylneuraminate monooxygenase (CMP-neuNGc) | CMP-neuNGc + H2O + NAD+ -> CMP-N-acetylneuraminate + H+ + NADH + O2 | cytosol | 1.14.18.2 | - | 11211935, 2249689, 8112313
CMP-N-acetylneuraminate monooxygenase (CMP-neuNGc) | CMP-neuNGc + H2O + NADP+ -> CMP-N-acetylneuraminate + H+ + NADPH + O2 | cytosol | 1.14.18.2 | - | 10052592, 1964451, 2249689
N-Acetylneuraminate pyruvate-lyase (N-acetyl-D-mannosamine-forming) | N-acetyl-D-mannosamine + pyruvate <-> N-acetylneuraminate | cytosol | 4.1.3.3 | NPL | -
CTP:N-acetylneuraminate cytidylyltransferase | CTP + N-acetylneuraminate -> CMP-N-acetylneuraminate + PPi | cytosol | 2.7.7.43 | CMAS | -
UDP-N-acetyl-D-glucosamine 2-epimerase | H2O + UDP-N-acetylglucosamine -> H+ + N-acetyl-D-mannosamine + UDP | endoplasmic reticulum | 5.1.3.14 | GNE | 10431835, 15748884, 3740419, 4337336, 5063602, 5417402, 9305887, 9305888
CTP:N-acetylneuraminate cytidylyltransferase | CTP + N-acetylneuraminate -> CMP-N-acetylneuraminate + PPi | nucleus | 2.7.7.43 | CMAS | 6084482, 9689047
dTTP:alpha-D-glucose-1-phosphate thymidylyltransferase | dTTP + glucose-1-phosphate + H+ -> dTDP-glucose + PPi | cytosol | - | - | -
dTDPglucose 4,6-hydro-lyase | dTDP-glucose -> 4,6-dideoxy-4-oxo-dTDP-D-glucose + H2O | cytosol | 4.2.1.46 | TGDS | -
dTDP-4-dehydro-6-deoxy-alpha-D-glucose 3,5-epimerase | 4,6-dideoxy-4-oxo-dTDP-D-glucose -> dTDP-4-dehydro-6-deoxy-L-mannose | cytosol | - | - | -
dTDP-beta-L-rhamnose:NADP+ 4-oxidoreductase | dTDP-4-dehydro-6-deoxy-L-mannose + H+ + NADPH -> dTDP-6-deoxy-L-mannose + NADP+ | cytosol | - | - | -
dTDPglucose 4-epimerase | dTDP-galactose <-> dTDP-glucose | cytosol | 5.1.3.2 | GALE | -
N-acetylgalactosamine phosphorylation | ATP + N-acetylgalactosamine -> ADP + H+ + N-acetylgalactosamine-1-phosphate | cytosol | - | - | -
UTP:N-acetyl-alpha-D-galactosamine-1-phosphate uridylyltransferase | H+ + N-acetylgalactosamine-1-phosphate + UTP -> PPi + UDP-N-acetyl-D-galactosamine | cytosol | - | - | -
ITP to IDP conversion | ITP + N-acetylgalactosamine -> H+ + IDP + N-acetylgalactosamine-1-phosphate | cytosol | - | - | -
N-acetylneuraminate synthase (mannose-6-phosphate) | H2O + mannose-6-phosphate + PEP -> 3-deoxy-D-glycero-D-galacto-2-nonulosonic acid-9-phosphate + Pi | cytosol | 2.5.1.- | NANS | -
3-deoxy-D-glycero-D-galacto-2-nonulosonic acid-9-phosphate hydrolysis | 3-deoxy-D-glycero-D-galacto-2-nonulosonic acid-9-phosphate + H2O -> 3-deoxy-D-glycero-D-galacto-2-nonulosonic acid + Pi | cytosol | - | - | -
chitobiose N-acetylglucosaminohydrolase | chitin-component + H2O -> N-acetylglucosamine | cytosol | 3.2.1.14 | MANSC1 or CHIT1 or CHIA | -
chitobiose N-acetylglucosaminohydrolase | chitin-component + H2O -> N-acetylglucosamine | extracellular | 3.2.1.14 | CHIA | -
UDP-D-glucuronate carboxy-lyase (UDP-D-xylose-forming) | H+ + UDP-glucuronate -> CO2 + UDP-xylose | Golgi apparatus | 4.1.1.35 | UXS1 | -